AGORA2 Erysipelotrichaceae nov ERR1022417: Purine catabolism
Organism: Erysipelotrichaceae nov ERR1022417
10 reactions and 9 genes.

reaction | equation | compartment | EC | gene rule | PMID
5AIZCDC: 5aizc decarboxylase | 5-amino-1-(5-phospho-D-ribosyl)imidazole-4-carboxylate + H+ → 5-amino-1-(5-phospho-D-ribosyl)imidazole + CO2 | cytosol | 4.1.1.21 | (unknown gene and ERR1022417.contigs.RAST.CDS.2736) or ERR1022417.contigs.RAST.CDS.2736 | -
ADA: Adenosine Deaminase | Adenosine + H2O + H+ → Inosine + Ammonium | cytosol | 3.5.4.4 | ERR1022417.contigs.RAST.CDS.2038 | -
PUNP5: Purine-Nucleoside Phosphorylase (Inosine) | Inosine + phosphate ⇌ Hypoxanthine + alpha-D-Ribose 1-phosphate | cytosol | 2.4.2.1, 2.4.2.15 | ERR1022417.contigs.RAST.CDS.2061 or ERR1022417.contigs.RAST.CDS.965 or ERR1022417.contigs.RAST.CDS.101 | -
PUNP6: Purine-Nucleoside Phosphorylase (Deoxyinosine) | Deoxyinosine + phosphate ⇌ 2-Deoxy-D-ribose 1-phosphate + Hypoxanthine | cytosol | 2.4.2.1, 2.4.2.4 | ERR1022417.contigs.RAST.CDS.965 or ERR1022417.contigs.RAST.CDS.101 or ERR1022417.contigs.RAST.CDS.2061 | -
PUNP2: Purine-Nucleoside Phosphorylase (Deoxyadenosine) | 2-deoxyadenosine + phosphate ⇌ 2-Deoxy-D-ribose 1-phosphate + Adenine | cytosol | 2.4.2.1 | ERR1022417.contigs.RAST.CDS.2061 or ERR1022417.contigs.RAST.CDS.965 or ERR1022417.contigs.RAST.CDS.101 | -
PUNP4: Purine-Nucleoside Phosphorylase (Deoxyguanosine) | Deoxyguanosine + phosphate ⇌ 2-Deoxy-D-ribose 1-phosphate + Guanine | cytosol | 2.4.2.1, 2.4.2.4 | ERR1022417.contigs.RAST.CDS.101 or ERR1022417.contigs.RAST.CDS.965 or ERR1022417.contigs.RAST.CDS.2061 | -
PUNP3: Purine-Nucleoside Phosphorylase (Guanosine) | Guanosine + phosphate ⇌ Guanine + alpha-D-Ribose 1-phosphate | cytosol | 2.4.2.1, 2.4.2.15 | ERR1022417.contigs.RAST.CDS.965 or ERR1022417.contigs.RAST.CDS.101 or ERR1022417.contigs.RAST.CDS.2061 | -
NTD11: 5-Nucleotidase (IMP) | H2O + IMP → Inosine + phosphate | cytosol | 3.1.3.5, 3.1.3.99 | ERR1022417.contigs.RAST.CDS.3008 | -
XPPTr: Xanthine phosphoribosyltransferase, reversible | Diphosphate + Xanthosine 5-phosphate ⇌ 5-Phospho-alpha-D-ribose 1-diphosphate + Xanthine | cytosol | 2.4.2.22, 2.4.2.8 | ERR1022417.contigs.RAST.CDS.1191 or ERR1022417.contigs.RAST.CDS.414 | -
r0502: Xanthine:NAD+ Oxidoreductase | H2O + NAD+ + Xanthine → H+ + NADH + Urate | cytosol | 1.17.1.4 | unknown gene and ERR1022417.contigs.RAST.CDS.2535 and unknown gene | -